# Carbapenem biosynthesis - Kitasatospora sp. CMC57
KEGG pathway kic00332
Organism: Kitasatospora sp. CMC57 (Prokaryotes > Bacteria > Actinomycetota > Kitasatospora)
The steps and any description are KEGG's general ones. This genome's genes are matched to them by orthology.
Only part of this genome's gene assignments is listed here.
Class: Metabolism > Biosynthesis of other secondary metabolites

[Reactions]
- L-Glutamate => L-Glutamyl 5-phosphate. ATP + L-Glutamate <=> ADP + L-Glutamyl 5-phosphate (R00239, EC 2.7.2.11). Catalysed by glutamate 5-kinase: proB (KCMC57_up44320).
